One carbon pool by folate in an organism or community that the file does not name
Subsystem of allComparisonData (diCenzo-GC/Tn-Core), a genome-scale metabolic model of an organism or community that the file does not name. It holds 8 reactions and 5 genes.
The model file names no subsystems; reactions are grouped by the subsystem or pathway that their identifiers have in BiGG, VMH, KEGG or MetaCyc, so a group may be only a fragment of its pathway.

- NADP + 5-Methyltetrahydrofolate ⇌ H+ + NADPH + 5-10-Methylenetetrahydrofolate in the cytosol. 5-methyltetrahydrofolate:NADP+ oxidoreductase (EC 1.5.1.20), encoded by smc01843. PROTEIN_ASSOCIATION:(metF or metF or smc04340);KEGG_RID:R01224;PROTEIN_CLASS:1.7.99.5
- NAD + 5-Methyltetrahydrofolate ⇌ H+ + NADH + 5-10-Methylenetetrahydrofolate in the cytosol. 5-methyltetrahydrofolate:NAD+ oxidoreductase (EC 1.5.1.20), encoded by smc01843. PROTEIN_ASSOCIATION:(metF or metF or smc04340);KEGG_RID:R07168;PROTEIN_CLASS:1.5.1.20
- NADP + 5-10-Methylenetetrahydrofolate ⇌ NADPH + 5-10-Methenyltetrahydrofolate in the cytosol. 5,10-methylenetetrahydrofolate:NADP+ oxidoreductase (EC 1.5.1.5), encoded by (smc03059) and (smc03059). PROTEIN_ASSOCIATION:((folD2 or folD1) and (folD2 or folD1));KEGG_RID:R01220;PROTEIN_CLASS:1.5.1.5
- H2O + 5-10-Methenyltetrahydrofolate ⇌ H+ + 10-Formyltetrahydrofolate in the cytosol. 5,10-Methenyltetrahydrofolate 5-hydrolase(decyclizing) (EC 3.5.4.9), encoded by ((smc03059) and (smc03059)) or smc02728. PROTEIN_ASSOCIATION:(((folD2 or folD1) and (folD2 or folD1)) or fhs);KEGG_RID:R01655;PROTEIN_CLASS:3.5.4.9
- ATP + Formate + Tetrahydrofolate ⇌ ADP + Phosphate + 10-Formyltetrahydrofolate in the cytosol. Formate:tetrahydrofolate ligase (ADP-forming) (EC 6.3.4.3), encoded by smc02728. PROTEIN_ASSOCIATION:fhs;KEGG_RID:R00943;PROTEIN_CLASS:6.3.4.3
- 10-Formyltetrahydrofolate + L-Methionyl-tRNA → Tetrahydrofolate + N-Formylmethionyl-tRNA in the cytosol. L-Methionyl-tRNA formyltransferase (EC 2.1.2.9), encoded by smc01100. PROTEIN_ASSOCIATION:fmt;PROTEIN_CLASS:2.1.2.9
- NADP + Tetrahydrofolate ⇌ H+ + NADPH + Dihydrofolate in the cytosol. 5,6,7,8-Tetrahydrofolate:NADP+ oxidoreductase (EC 1.5.1.3), encoded by smc01442. PROTEIN_ASSOCIATION:((sma1326 or smc04173 or folA or smc02439) or smc00603);KEGG_RID:R00939;PROTEIN_CLASS:1.5.1.3
- NADP + Dihydrofolate ⇌ H+ + NADPH + Folate in the cytosol. Dihydrofolate:NADP+ oxidoreductase (EC 1.5.1.3), encoded by smc01442. PROTEIN_ASSOCIATION:((sma1326 or smc04173 or folA or smc02439) or smc00603);KEGG_RID:R02236;PROTEIN_CLASS:1.5.1.3

Genes: smc01843, smc02728, smc03059, smc01442, smc01100